AGORA2 Streptococcus pneumoniae 2081074: Fructose and mannose metabolism
Organism: Streptococcus pneumoniae 2081074
8 reactions and 8 genes.

1. D-Fructose 1-Phosphate D-Glyceraldehyde-3-Phosphate-Lyase, EC 4.1.2.13
   D-Fructose 1-phosphate <=> Dihydroxyacetone phosphate + D-Glyceraldehyde  (cytosol)
   Genes: AMCSP09_RS07370

2. L-fuculose 1-phosphate aldolase, EC 4.1.2.17
   L-Fuculose 1-phosphate <=> Dihydroxyacetone phosphate + (S)-lactaldehyde  (cytosol)
   Genes: AMCSP09_RS13645

3. L-fucose isomerase, EC 5.3.1.25
   L-fucose <=> L-fuculose  (cytosol)
   Genes: AMCSP09_RS13605

4. L-fuculokinase, EC 2.7.1.51
   ATP + L-fuculose => ADP + L-Fuculose 1-phosphate + H+  (cytosol)
   Genes: AMCSP09_RS13650

5. Hexokinase (D-Fructose:ATP), EC 2.7.1.1, 2.7.1.4
   ATP + D-Fructose => ADP + D-Fructose 6-phosphate + H+  (cytosol)
   Genes: AMCSP09_RS12205

6. mannitol-1-phosphate 5-dehydrogenase, EC 1.1.1.17
   D-Mannitol 1-phosphate + NAD+ <=> D-Fructose 6-phosphate + H+ + NADH  (cytosol)
   Genes: AMCSP09_RS05540

7. Mannose-6-Phosphate Isomerase, EC 5.3.1.8
   D-Mannose 6-phosphate <=> D-Fructose 6-phosphate  (cytosol)
   Genes: AMCSP09_RS07950

8. Alpha-galactosidase (EC 3.2.1.22)
   H2O + mannotriose (beta-1,4) <=> D-Galactose + Melibiose  (cytosol)
   Genes: AMCSP09_RS13080

Genes: AMCSP09_RS07370, AMCSP09_RS13605, AMCSP09_RS13650, AMCSP09_RS13645, AMCSP09_RS12205, AMCSP09_RS05540, AMCSP09_RS07950, AMCSP09_RS13080